Metabolic pathways - Dinoroseobacter shibae (part 6 of 9)
KEGG pathway dsh01100
Organism: Dinoroseobacter shibae (Prokaryotes > Bacteria > Alphaproteobacteria > Dinoroseobacter)
Genes are placed on KEGG's reference pathway by orthology. The organism may not use every step.

## Further reactions
* Indoleglycerol phosphate <=> Indole. Indoleglycerol phosphate <=> Indole + D-Glyceraldehyde 3-phosphate (R02340, EC 4.2.1.20). Catalysed by tryptophan synthase alpha chain: trpA; tryptophan synthase beta chain: trpB.
* Acetate <=> Acetyl-CoA. ATP + Acetate + CoA <=> AMP + Diphosphate + Acetyl-CoA (R00235, EC 6.2.1.1). Catalysed by acetyl-CoA synthetase: acsA (Dshi_1399), acs (Dshi_3553).
* 5,10-Methylenetetrahydrofolate <=> 5-Methyltetrahydrofolate. 5-Methyltetrahydrofolate + NAD+ <=> 5,10-Methylenetetrahydrofolate + NADH + H+ (R07168, EC 1.5.1.54). Catalysed by methylenetetrahydrofolate reductase (NADH): Dshi_1675, metF (Dshi_2080).
* Thiamine <=> Thiamin diphosphate. ATP + Thiamine <=> AMP + Thiamin diphosphate (R00619, EC 2.7.6.2). Catalysed by thiamine pyrophosphokinase: Dshi_2739.
* 2-trans,6-trans-Farnesal <=> Farnesoic acid. 2-trans,6-trans-Farnesal + NAD+ + H2O <=> Farnesoic acid + NADH + H+ (R08146, EC 1.2.1.3). Catalysed by aldehyde dehydrogenase (NAD+): Dshi_1430, ald (Dshi_3017), puuC (Dshi_3021).
* (S)-Malate <=> Glyoxylate. (S)-Malate + CoA <=> Acetyl-CoA + H2O + Glyoxylate (R00472, EC 2.3.3.9). Catalysed by malate synthase: glcB (Dshi_1227).
* 5-Hydroxyisourate <=> 5-Hydroxy-2-oxo-4-ureido-2,5-dihydro-1H-imidazole-5-carboxylate. 5-Hydroxyisourate + H2O <=> 5-Hydroxy-2-oxo-4-ureido-2,5-dihydro-1H-imidazole-5-carboxylate (R06601, EC 3.5.2.17). Catalysed by 5-hydroxyisourate hydrolase: Dshi_2684, Dshi_3205.
* (S)-Allantoin <=> Allantoate. (S)-Allantoin + H2O <=> Allantoate (R02425, EC 3.5.2.5). Catalysed by allantoinase: Dshi_3204.
* Maleic acid <=> Fumarate (R01087, EC 5.2.1.1). Catalysed by maleate isomerase: Dshi_1038.
* L-Threonine <=> 2-Oxobutanoate. L-Threonine <=> 2-Oxobutanoate + Ammonia (R00996, EC 4.3.1.19). Catalysed by threonine dehydratase: Dshi_0888, Dshi_2702, ilvA.
* Ammonia <=> L-Glutamine. ATP + L-Glutamate + Ammonia <=> ADP + Orthophosphate + L-Glutamine (R00253, EC 6.3.1.2). Catalysed by glutamine synthetase: glnA (Dshi_1839), glnT (Dshi_1867), Dshi_2226.
* (2R)-3-Sulfolactate <=> 3-Sulfopyruvate. (2R)-3-Sulfolactate + NAD+ <=> 3-Sulfopyruvate + NADH + H+ (R07136, EC 1.1.1.37). Catalysed by malate dehydrogenase: mdh.
* 3-Oxopropanoate <=> Acetyl-CoA. 3-Oxopropanoate + CoA + NAD+ <=> Acetyl-CoA + CO2 + NADH + H+ (R00705, EC 1.2.1.18, 1.2.1.27). Catalysed by malonate-semialdehyde dehydrogenase (acetylating) / methylmalonate-semialdehyde dehydrogenase: mmsA (Dshi_1747).
* 3-Oxopropanoate <=> Acetyl-CoA. 3-Oxopropanoate + CoA + NADP+ <=> Acetyl-CoA + CO2 + NADPH + H+ (R00706, EC 1.2.1.18). Catalysed by malonate-semialdehyde dehydrogenase (acetylating) / methylmalonate-semialdehyde dehydrogenase: mmsA.
* O-Phospho-L-homoserine <=> L-Threonine. O-Phospho-L-homoserine + H2O <=> L-Threonine + Orthophosphate (R01466, EC 4.2.3.1). Catalysed by threonine synthase: thrC (Dshi_1146).
* Reduced FMN <=> FMN. Reduced FMN + NAD+ <=> FMN + NADH + H+ (R05705, EC 1.5.1.42). Catalysed by sulfoquinovose monooxygenase component: Dshi_2755.
* Trimethylamine <=> 2-(Methylthio)ethanesulfonate. Trimethylamine + Coenzyme M <=> 2-(Methylthio)ethanesulfonate + Dimethylamine (R09124, EC 2.1.1.250). Catalysed by trimethylamine---corrinoid protein Co-methyltransferase: mttb (Dshi_1586), Dshi_2817.
* Acetoacetate <=> (R)-3-Hydroxybutanoate. (R)-3-Hydroxybutanoate + NAD+ <=> Acetoacetate + NADH + H+ (R01361, EC 1.1.1.30). Catalysed by 3-hydroxybutyrate dehydrogenase: Dshi_1544.
* (Z)-3-Ureidoacrylate peracid <=> (Z)-3-Peroxyaminoacrylate. (Z)-3-Ureidoacrylate peracid + H2O <=> (Z)-3-Peroxyaminoacrylate + Carbamate (R09947, EC 3.5.1.110). Catalysed by ureidoacrylate peracid hydrolase: entB (Dshi_0690).
* 3-Aminopropanal <=> beta-Alanine. 3-Aminopropanal + NAD+ + H2O <=> beta-Alanine + NADH + H+ (R00904, EC 1.2.1.3). Catalysed by aldehyde dehydrogenase (NAD+): Dshi_1430, ald, puuC.
* S,S-Dimethyl-beta-propiothetin <=> Dimethyl sulfide + Acrylic acid (R02574, EC 4.4.1.3). Catalysed by dimethylpropiothetin dethiomethylase: Dshi_3313.
* gamma-Carotene <=> 1'-Hydroxy-gamma-carotene. gamma-Carotene + H2O <=> 1'-Hydroxy-gamma-carotene (R07516, EC 4.2.1.131). Catalysed by carotenoid 1,2-hydratase: crtC.
* 1'-Hydroxy-1',2'-dihydro-beta,psi-caroten-4'-one <=> Thiothece-474. 1'-Hydroxy-1',2'-dihydro-beta,psi-caroten-4'-one + S-Adenosyl-L-methionine <=> Thiothece-474 + S-Adenosyl-L-homocysteine (R12753, EC 2.1.1.210). Catalysed by demethylspheroidene O-methyltransferase: crtF.
* 1D-myo-Inositol 3-phosphate <=> myo-Inositol. 1D-myo-Inositol 3-phosphate + H2O <=> myo-Inositol + Orthophosphate (R01187, EC 3.1.3.25). Catalysed by myo-inositol-1(or 4)-monophosphatase: suhB2 (Dshi_0063), suhB1 (Dshi_1199).
* Agmatine <=> Putrescine. Agmatine + H2O <=> Putrescine + Urea (R01157, EC 3.5.3.11). Catalysed by agmatinase: speB (Dshi_1735).
* N4-Acetylaminobutanal <=> 4-Acetamidobutanoate. N4-Acetylaminobutanal + NAD+ + H2O <=> 4-Acetamidobutanoate + NADH + H+ (R05050, EC 1.2.1.3). Catalysed by aldehyde dehydrogenase (NAD+): Dshi_1430, ald, puuC.
* gamma-L-Glutamylputrescine <=> gamma-Glutamyl-gamma-aminobutyraldehyde. gamma-L-Glutamylputrescine + H2O + Oxygen <=> gamma-Glutamyl-gamma-aminobutyraldehyde + Ammonia + Hydrogen peroxide (R07415, EC 1.4.3.-). Catalysed by gamma-glutamylputrescine oxidase: Dshi_2227.
* D-arabino-Hex-3-ulose 6-phosphate <=> D-Fructose 6-phosphate (R05339, EC 5.3.1.27). Catalysed by 6-phospho-3-hexuloisomerase: Dshi_0552.
* Sulfate <=> Adenylyl sulfate. ATP + Sulfate <=> Diphosphate + Adenylyl sulfate (R00529, EC 2.7.7.4). Catalysed by sulfate adenylyltransferase: Dshi_2656.
* 3'-Phosphoadenylyl sulfate <=> Sulfite. Thioredoxin + 3'-Phosphoadenylyl sulfate <=> Thioredoxin disulfide + Sulfite + Adenosine 3',5'-bisphosphate (R02021, EC 1.8.4.8). Catalysed by phosphoadenosine phosphosulfate reductase: cysH (Dshi_1152).
* Sulfite <=> Hydrogen sulfide. Hydrogen sulfide + 3 NADP+ + 3 H2O <=> Sulfite + 3 NADPH + 3 H+ (R00858, EC 1.8.1.2). Catalysed by sulfite reductase (NADPH) hemoprotein beta-component: cysI (Dshi_1153).
* 2-Oxo-2,3-dihydrofuran-5-acetate <=> 3-Oxoadipate. 2-Oxo-2,3-dihydrofuran-5-acetate + H2O <=> 3-Oxoadipate (R02991, EC 3.1.1.24). Catalysed by 3-oxoadipate enol-lactonase: catD (Dshi_1007).
* sn-Glycerol 3-phosphate <=> 1-Acyl-sn-glycerol 3-phosphate. sn-Glycerol 3-phosphate + Acyl-CoA <=> 1-Acyl-sn-glycerol 3-phosphate + CoA (R00851, EC 2.3.1.15). Catalysed by glycerol-3-phosphate O-acyltransferase: Dshi_2854.
* 1-Acyl-sn-glycerol 3-phosphate <=> Phosphatidate. Phosphatidate + CoA <=> 1-Acyl-sn-glycerol 3-phosphate + Acyl-CoA (R02241, EC 2.3.1.51). Catalysed by 1-acyl-sn-glycerol-3-phosphate acyltransferase: Dshi_3054.
* 2,5-Dioxopentanoate <=> 2-Oxoglutarate. 2,5-Dioxopentanoate + NADP+ + H2O <=> 2-Oxoglutarate + NADPH + H+ (R00264, EC 1.2.1.26, 1.2.1.3). Catalysed by aldehyde dehydrogenase (NAD+): Dshi_1430, ald, puuC; 2,5-dioxopentanoate dehydrogenase: aldH1 (Dshi_2442).
* (S)-1-Pyrroline-5-carboxylate <=> L-Proline. L-Proline + NAD+ <=> (S)-1-Pyrroline-5-carboxylate + NADH + H+ (R01248, EC 1.5.1.2). Catalysed by pyrroline-5-carboxylate reductase: proC.
* Succinate semialdehyde <=> Succinate. Succinate semialdehyde + NAD+ + H2O <=> Succinate + NADH + H+ (R00713, EC 1.2.1.16). Catalysed by succinate-semialdehyde dehydrogenase / glutarate-semialdehyde dehydrogenase: gabD.
* Succinate semialdehyde <=> Succinate. Succinate semialdehyde + NADP+ + H2O <=> Succinate + NADPH + H+ (R00714, EC 1.2.1.16, 1.2.1.79). Catalysed by succinate-semialdehyde dehydrogenase / glutarate-semialdehyde dehydrogenase: gabD.
* 4,5-Dihydroxyphthalate <=> 3,4-Dihydroxybenzoate. 4,5-Dihydroxyphthalate <=> 3,4-Dihydroxybenzoate + CO2 (R01635, EC 4.1.1.55). Catalysed by 4,5-dihydroxyphthalate decarboxylase: Dshi_2537.
* Siroheme <=> 12,18-Didecarboxysiroheme. Siroheme <=> 12,18-Didecarboxysiroheme + 2 CO2 (R12000, EC 4.1.1.111). Catalysed by siroheme decarboxylase: nirH (Dshi_3174), nirG (Dshi_3175), nirD (Dshi_3176).
* L-Ornithine <=> D-Ornithine (R00672, EC 5.1.1.12). Catalysed by ornithine racemase: Dshi_2298.
* L-Arogenate <=> L-Phenylalanine. L-Arogenate <=> L-Phenylalanine + H2O + CO2 (R00691, EC 4.2.1.51). Catalysed by prephenate dehydratase: pheA2.
* 6-Dehydro-D-glucose <=> D-Glucose. D-Glucose + NADP+ <=> 6-Dehydro-D-glucose + NADPH + H+ (R12997, EC 1.1.1.432). Catalysed by 6-dehydroglucose reductase: Dshi_2756.
* Betaine aldehyde <=> Betaine. Betaine aldehyde + NAD+ + H2O <=> Betaine + NADH + 2 H+ (R02565, EC 1.2.1.8). Catalysed by betaine-aldehyde dehydrogenase: Dshi_3717.
* Betaine aldehyde <=> Betaine. Betaine aldehyde + NADP+ + H2O <=> Betaine + NADPH + 2 H+ (R02566, EC 1.2.1.8). Catalysed by betaine-aldehyde dehydrogenase: Dshi_3717.
* Methanol <=> Formaldehyde. Methanol + 2 Ferricytochrome cL <=> Formaldehyde + 2 Ferrocytochrome cL + 2 H+ (R01146, EC 1.1.2.10). Catalysed by lanthanide-dependent methanol dehydrogenase: gcd (Dshi_0476).
* D-Glucose 1-phosphate <=> D-Glucose 6-phosphate (R08639, EC 5.4.2.2). Catalysed by phosphoglucomutase: pgm.
* Hexadecanoic acid <=> Palmitoyl-CoA. ATP + Hexadecanoic acid + CoA <=> AMP + Palmitoyl-CoA + Diphosphate (R01280, EC 6.2.1.3). Catalysed by long-chain-fatty-acid---CoA ligase: fadD3 (Dshi_0373), fadD4 (Dshi_1000).
* Ubiquinone + NADH + H+ => Ubiquinol + NAD+. Ubiquinone + NADH + H+ + 4 H+ <=> Ubiquinol + NAD+ + 4 H+ (R11945, EC 7.1.1.2). Catalysed by NADH-quinone oxidoreductase subunit A: nuoA (Dshi_1307); NADH-quinone oxidoreductase subunit B: nuoB (Dshi_1308); NADH-quinone oxidoreductase subunit C: nuoC (Dshi_1309); NADH-quinone oxidoreductase subunit D: nuoD (Dshi_1311); NADH-quinone oxidoreductase subunit E: nuoE (Dshi_1313); NADH-quinone oxidoreductase subunit F: nuoF (Dshi_1316); NADH-quinone oxidoreductase subunit G: nuoG (Dshi_1320); NADH-quinone oxidoreductase subunit H: nuoH (Dshi_1321); NADH-quinone oxidoreductase subunit I: nuoI (Dshi_1322); NADH-quinone oxidoreductase subunit J: nuoJ (Dshi_1324); NADH-quinone oxidoreductase subunit K: nuoK (Dshi_1326); NADH-quinone oxidoreductase subunit L: nuoL (Dshi_1327); NADH-quinone oxidoreductase subunit M: nuoM (Dshi_1328); NADH-quinone oxidoreductase subunit N: nuoN (Dshi_1329).
* D-Ribose 5-phosphate <=> 5-Phospho-alpha-D-ribose 1-diphosphate. ATP + D-Ribose 5-phosphate <=> AMP + 5-Phospho-alpha-D-ribose 1-diphosphate (R01049, EC 2.7.6.1). Catalysed by ribose-phosphate pyrophosphokinase: prs (Dshi_2931).
* Thiosulfate <=> Sulfate. Thiosulfate + 5 H2O + 8 Ferricytochrome c <=> 2 Sulfate + 8 Ferrocytochrome c + 10 H+ (R10151). Catalysed by L-cysteine S-thiosulfotransferase: soxA1 (Dshi_2804); L-cysteine S-thiosulfotransferase: Dshi_2807; S-sulfosulfanyl-L-cysteine sulfohydrolase: Dshi_2803; sulfane dehydrogenase subunit SoxC: Dshi_2802, Dshi_3212; sulfur-oxidizing protein SoxY: soxZ (Dshi_0470), Dshi_0481, Dshi_2806, Dshi_4155; sulfur-oxidizing protein SoxZ: Dshi_2805; S-disulfanyl-L-cysteine oxidoreductase SoxD: Dshi_2801, Dshi_3211.
* Hydrogen sulfide <=> Sulfur. Hydrogen sulfide + 2 Ferricytochrome c <=> Sulfur + 2 Ferrocytochrome c + 2 H+ (R09499, EC 1.8.2.3). Catalysed by sulfide dehydrogenase [flavocytochrome c] flavoprotein chain: fccB (Dshi_2799).
* 2-Oxoadipate <=> Glutaryl-CoA. 2-Oxoadipate + CoA + NAD+ <=> Glutaryl-CoA + CO2 + NADH + H+ (R01933, EC 1.2.1.-). Catalysed by dihydrolipoyl dehydrogenase: lpdV, lpdA, lpd; 2-oxoglutarate dehydrogenase E2 component (dihydrolipoamide succinyltransferase): sucB.
* Malonyl-[acyl-carrier protein] + Hexadecanoyl-[acp] <=> 3-Oxostearoyl-[acp]. Hexadecanoyl-[acp] + Malonyl-[acyl-carrier protein] <=> 3-Oxostearoyl-[acp] + Acyl-carrier protein + CO2 (R07762, EC 2.3.1.179, 2.3.1.41). Catalysed by 3-oxoacyl-[acyl-carrier-protein] synthase I: fabB; 3-oxoacyl-[acyl-carrier-protein] synthase II: fabF.
* 3-Oxostearoyl-[acp] <=> (3R)-3-Hydroxyoctadecanoyl-[acyl-carrier protein]. 3-Oxostearoyl-[acp] + NADPH + H+ <=> (3R)-3-Hydroxyoctadecanoyl-[acyl-carrier protein] + NADP+ (R07763, EC 1.1.1.100). Catalysed by 3-oxoacyl-[acyl-carrier protein] reductase: Dshi_1049, Dshi_1339, Dshi_1429, Dshi_2182, Dshi_2891, Dshi_3903.
* (3R)-3-Hydroxyoctadecanoyl-[acyl-carrier protein] <=> (2E)-Octadecenoyl-[acp]. (3R)-3-Hydroxyoctadecanoyl-[acyl-carrier protein] <=> (2E)-Octadecenoyl-[acp] + H2O (R07764, EC 2.3.1.-, 4.2.1.-). Catalysed by 3-hydroxyacyl-[acyl-carrier-protein] dehydratase: fabZ.
* (2E)-Octadecenoyl-[acp] <=> Octadecanoyl-[acyl-carrier protein]. (2E)-Octadecenoyl-[acp] + NADH + H+ <=> Octadecanoyl-[acyl-carrier protein] + NAD+ (R07765, EC 1.3.1.9). Catalysed by enoyl-[acyl-carrier protein] reductase I: fabI1, fabI2.
* Retinol <=> Retinal. Retinol + NAD+ <=> Retinal + NADH + H+ (R02124, EC 1.1.1.1). Catalysed by alcohol dehydrogenase: Dshi_1078; S-(hydroxymethyl)glutathione dehydrogenase / alcohol dehydrogenase: adhI (Dshi_0103), Dshi_0473; alcohol dehydrogenase, propanol-preferring: adhA (Dshi_0931).
* CoA <=> Acyl-carrier protein. CoA + Apo-[acyl-carrier protein] <=> Adenosine 3',5'-bisphosphate + Acyl-carrier protein (R01625, EC 2.7.8.7). Catalysed by holo-[acyl-carrier protein] synthase: acpS (Dshi_0198).
* Pantetheine 4'-phosphate <=> Dephospho-CoA. Dephospho-CoA + H2O <=> Pantetheine 4'-phosphate + AMP (R03036, EC 3.6.1.9). Catalysed by nucleoside triphosphate diphosphatase: Dshi_1160.
* Acetyl-CoA <=> Malonyl-CoA. Malonyl-CoA <=> Acetyl-CoA + CO2 (R00233, EC 4.1.1.9). Catalysed by malonyl-CoA decarboxylase: mcd (Dshi_3000).
* Acetoacetyl-CoA <=> Acetoacetate. Succinyl-CoA + Acetoacetate <=> Succinate + Acetoacetyl-CoA (R00410, EC 2.8.3.5). Catalysed by 3-oxoacid CoA-transferase subunit A: Dshi_1136; 3-oxoacid CoA-transferase subunit B: Dshi_1134.
* Acetoacetyl-CoA <=> (S)-3-Hydroxybutanoyl-CoA. (S)-3-Hydroxybutanoyl-CoA + NADP+ <=> Acetoacetyl-CoA + NADPH + H+ (R01976, EC 1.1.1.157). Catalysed by 3-hydroxybutyryl-CoA dehydrogenase: hbdA.
* (S)-3-Hydroxybutanoyl-CoA <=> (R)-3-Hydroxybutanoyl-CoA (R03276, EC 5.1.2.3). Catalysed by 3-hydroxyacyl-CoA dehydrogenase / enoyl-CoA hydratase / 3-hydroxybutyryl-CoA epimerase: fadJ.
* (R)-3-Hydroxybutanoyl-CoA <=> Poly-beta-hydroxybutyrate. n (R)-3-Hydroxybutanoyl-CoA <=> Poly-beta-hydroxybutyrate + n CoA (R04254, EC 2.3.1.304). Catalysed by poly[(R)-3-hydroxyalkanoate] polymerase subunit PhaC: phaC (Dshi_0428), phbC (Dshi_2233).
* Poly-beta-hydroxybutyrate <=> (R)-3-((R)-3-Hydroxybutanoyloxy)butanoate. Poly-beta-hydroxybutyrate + H2O <=> Poly[(R)-3-hydroxybutanoate]x + (R)-3-((R)-3-Hydroxybutanoyloxy)butanoate (R05118, EC 3.1.1.75). Catalysed by poly(3-hydroxybutyrate) depolymerase: Dshi_2234.
* 3-Oxopropanoate <=> beta-Alanine. L-Alanine + 3-Oxopropanoate <=> Pyruvate + beta-Alanine (R00907, EC 2.6.1.18). Catalysed by beta-alanine--pyruvate transaminase: Dshi_1366.
* Propanoyl-CoA <=> Propanoyl phosphate. Propanoyl-CoA + Orthophosphate <=> Propanoyl phosphate + CoA (R00921, EC 2.3.1.8). Catalysed by phosphate acetyltransferase: pta1.
* Methylmalonate <=> (R)-Methylmalonyl-CoA. Methylmalonate + CoA + ATP <=> (R)-Methylmalonyl-CoA + AMP + Diphosphate (R03383, EC 6.2.1.-). Catalysed by malonyl-CoA/methylmalonyl-CoA synthetase: fadD1 (Dshi_2999).
* Glyoxylate + L-Aspartate <=> Oxaloacetate + Glycine. Glycine + Oxaloacetate <=> Glyoxylate + L-Aspartate (R00373, EC 2.6.1.35). Catalysed by glycine---oxaloacetate transaminase: sgaA2.
* L-Glutamate <=> L-Glutamine. L-Glutamine + H2O <=> L-Glutamate + Ammonia (R00256, EC 3.5.1.2, 6.3.5.5). Catalysed by carbamoyl-phosphate synthase large subunit: carB; carbamoyl-phosphate synthase small subunit: carA; phosphoribosylformylglycinamidine synthase subunit PurQ / glutaminase: purQ.
* L-Glutamate <=> D-Glutamate (R00260, EC 5.1.1.3). Catalysed by glutamate racemase: murI (Dshi_1760).
* 2-Oxoglutarate <=> L-Glutamate. 2 L-Glutamate + NADP+ <=> L-Glutamine + 2-Oxoglutarate + NADPH + H+ (R00114, EC 1.4.1.13). Catalysed by glutamate synthase (NADPH) large chain: gltB; glutamate synthase (NADPH) small chain: gltD.
* L-Glutamate <=> (S)-1-Pyrroline-5-carboxylate. (S)-1-Pyrroline-5-carboxylate + NAD+ + 2 H2O <=> L-Glutamate + NADH + H+ (R00707, EC 1.2.1.88). Catalysed by RHH-type transcriptional regulator, proline utilization regulon repressor / proline dehydrogenase / delta 1-pyrroline-5-carboxylate dehydrogenase: putA.
* Glyoxylate <=> Glycolate. Glycolate + NADP+ <=> Glyoxylate + NADPH + H+ (R00465, EC 1.1.1.79). Catalysed by glyoxylate/hydroxypyruvate reductase: Dshi_0590.
* (4R)-4-Hydroxy-2-oxoglutarate <=> L-erythro-4-Hydroxyglutamate. L-erythro-4-Hydroxyglutamate + 2-Oxoglutarate <=> (4R)-4-Hydroxy-2-oxoglutarate + L-Glutamate (R05052, EC 2.6.1.1). Catalysed by aspartate aminotransferase: aspC.
* L-erythro-4-Hydroxyglutamate <=> L-1-Pyrroline-3-hydroxy-5-carboxylate. L-1-Pyrroline-3-hydroxy-5-carboxylate + NAD+ + 2 H2O <=> L-erythro-4-Hydroxyglutamate + NADH + H+ (R04444, EC 1.2.1.88). Catalysed by RHH-type transcriptional regulator, proline utilization regulon repressor / proline dehydrogenase / delta 1-pyrroline-5-carboxylate dehydrogenase: putA.
* L-erythro-4-Hydroxyglutamate <=> L-1-Pyrroline-3-hydroxy-5-carboxylate. L-1-Pyrroline-3-hydroxy-5-carboxylate + NADP+ + 2 H2O <=> L-erythro-4-Hydroxyglutamate + NADPH + H+ (R04445, EC 1.2.1.88). Catalysed by RHH-type transcriptional regulator, proline utilization regulon repressor / proline dehydrogenase / delta 1-pyrroline-5-carboxylate dehydrogenase: putA.
* L-erythro-4-Hydroxyglutamate <=> L-4-Hydroxyglutamate semialdehyde. L-erythro-4-Hydroxyglutamate + NADH + H+ <=> L-4-Hydroxyglutamate semialdehyde + NAD+ + H2O (R05051, EC 1.2.1.88). Catalysed by RHH-type transcriptional regulator, proline utilization regulon repressor / proline dehydrogenase / delta 1-pyrroline-5-carboxylate dehydrogenase: putA.
* (4R)-4-Hydroxy-2-oxoglutarate <=> L-erythro-4-Hydroxyglutamate. D-Aspartate + (4R)-4-Hydroxy-2-oxoglutarate <=> Oxaloacetate + L-erythro-4-Hydroxyglutamate (R05053, EC 2.6.1.21). Catalysed by D-alanine transaminase: dat (Dshi_3150).
* Glyoxylate <=> Glycolate. Glycolate + Acceptor <=> Glyoxylate + Reduced acceptor (R00476, EC 1.1.99.14). Catalysed by glycolate dehydrogenase FAD-linked subunit: Dshi_2896; glycolate dehydrogenase FAD-binding subunit: Dshi_2895; glycolate dehydrogenase iron-sulfur subunit: Dshi_2894.
* L-Serine + Glyoxylate <=> Glycine + Hydroxypyruvate. L-Serine + Pyruvate <=> Hydroxypyruvate + L-Alanine (R00585, EC 2.6.1.51). Catalysed by alanine-glyoxylate transaminase / serine-glyoxylate transaminase / serine-pyruvate transaminase: sgaA2, Dshi_2090, Dshi_2489, sgaA1.
* Glycine <=> L-Threonine. L-Threonine <=> Glycine + Acetaldehyde (R00751, EC 4.1.2.48). Catalysed by threonine aldolase: Dshi_2144.
* Ammonia <=> Hydroxylamine. Ammonia + NAD+ + H2O <=> Hydroxylamine + NADH + H+ (R00143, EC 1.7.99.1). Catalysed by nitrite reductase (NO-forming) / hydroxylamine reductase: nirS.
* Ammonia <=> Carbamoyl phosphate. ATP + Ammonia + HCO3- <=> ADP + Carbamoyl phosphate + H2O (R00150, EC 2.7.2.2). Catalysed by carbamate kinase: arcC (Dshi_0434).
* L-Aspartate <=> D-Aspartate (R00491, EC 5.1.1.13). Catalysed by aspartate racemase: Dshi_2199.
* Pyruvate <=> (S)-Lactate. (S)-Lactate + 2 Ferricytochrome c <=> Pyruvate + 2 Ferrocytochrome c + 2 H+ (R00196, EC 1.1.2.3). Catalysed by L-lactate dehydrogenase (cytochrome): lldD2 (Dshi_0948), lldD1 (Dshi_2484).
* Acetate <=> Acetyl adenylate. ATP + Acetate <=> Diphosphate + Acetyl adenylate (R00316, EC 6.2.1.1). Catalysed by acetyl-CoA synthetase: acsA, acs.
* Acetyl adenylate <=> Acetyl-CoA. Acetyl adenylate + CoA <=> AMP + Acetyl-CoA (R00236, EC 6.2.1.1). Catalysed by acetyl-CoA synthetase: acsA, acs.
* Acetaldehyde <=> Acetate. Acetaldehyde + NAD+ + H2O <=> Acetate + NADH + H+ (R00710, EC 1.2.1.3). Catalysed by aldehyde dehydrogenase (NAD+): Dshi_1430, ald, puuC.
* Acetaldehyde <=> Acetate. Acetaldehyde + NADP+ + H2O <=> Acetate + NADPH + H+ (R00711, EC 1.2.1.-). Catalysed by aldehyde dehydrogenase: Dshi_1095.
* alpha-D-Ribose 1-methylphosphonate 5-triphosphate <=> alpha-D-Ribose 1-methylphosphonate 5-phosphate. alpha-D-Ribose 1-methylphosphonate 5-triphosphate + H2O <=> alpha-D-Ribose 1-methylphosphonate 5-phosphate + Diphosphate (R10186, EC 3.6.1.63). Catalysed by alpha-D-ribose 1-methylphosphonate 5-triphosphate diphosphatase: Dshi_2917.
* alpha-D-Ribose 1,2-cyclic phosphate 5-phosphate <=> D-Ribose 1,5-bisphosphate. alpha-D-Ribose 1,2-cyclic phosphate 5-phosphate + H2O <=> D-Ribose 1,5-bisphosphate (R10205, EC 3.1.4.55). Catalysed by phosphoribosyl 1,2-cyclic phosphate phosphodiesterase: Dshi_0919.
* (S)-Lactate <=> Lactoyl-CoA. Lactoyl-CoA + Propanoate <=> (S)-Lactate + Propanoyl-CoA (R01449, EC 2.8.3.1). Catalysed by propionate CoA-transferase: atoDA (Dshi_0709).
* Pyruvate <=> (R)-Lactate. (R)-Lactate + 2 Ferricytochrome c <=> Pyruvate + 2 Ferrocytochrome c + 2 H+ (R00197, EC 1.1.2.4). Catalysed by D-lactate dehydrogenase (cytochrome): dld1 (Dshi_1361).
* Pyruvate <=> Acetyl-CoA. Pyruvate + CoA + NAD+ <=> Acetyl-CoA + CO2 + NADH + H+ (R00209, EC 1.2.1.104). Catalysed by pyruvate dehydrogenase E1 component subunit alpha: pdhA1 (Dshi_2158); pyruvate dehydrogenase E1 component subunit beta: pdhB2 (Dshi_2159); pyruvate dehydrogenase E1 component: aceE (Dshi_1968); dihydrolipoyl dehydrogenase: lpdV, lpdA, lpd; pyruvate dehydrogenase E2 component (dihydrolipoyllysine-residue acetyltransferase): aceF (Dshi_1967), pdhC1 (Dshi_2160).
* Pyruvate <=> (R)-Lactate. (R)-Lactate + NAD+ <=> Pyruvate + NADH + H+ (R00704, EC 1.1.1.28). Catalysed by D-lactate dehydrogenase (quinone): Dshi_5004.
* Pyruvate <=> L-Cysteine. L-Cysteine + H2O <=> Hydrogen sulfide + Pyruvate + Ammonia (R00782, EC 4.4.1.13). Catalysed by cysteine-S-conjugate beta-lyase: Dshi_0178.
* L-Cystine <=> Thiocysteine. L-Cystine + H2O <=> Pyruvate + Ammonia + Thiocysteine (R02408, EC 4.4.1.13). Catalysed by cysteine-S-conjugate beta-lyase: Dshi_0178.
* L-Cysteate <=> 3-Sulfopyruvate. L-Cysteate + 2-Oxoglutarate <=> 3-Sulfopyruvate + L-Glutamate (R02433, EC 2.6.1.1). Catalysed by aspartate aminotransferase: aspC.
* L-Cysteate <=> Pyruvate. L-Cysteate + H2O <=> Pyruvate + HSO3- + Ammonia (R07634, EC 4.4.1.25). Catalysed by L-cysteate sulfo-lyase: Dshi_1439.
* Pyruvate <=> D-Alanine. D-Alanine + 2-Oxoglutarate <=> Pyruvate + D-Glutamate (R01148, EC 2.6.1.21). Catalysed by D-alanine transaminase: dat.
* D-Alanine <=> D-Alanyl-D-alanine. ATP + 2 D-Alanine <=> ADP + Orthophosphate + D-Alanyl-D-alanine (R01150, EC 6.3.2.4). Catalysed by D-alanine-D-alanine ligase: ddl (Dshi_2419).
* Pyruvate <=> D-Alanine. D-Amino acid + Pyruvate <=> 2-Oxo acid + D-Alanine (R01344, EC 2.6.1.21). Catalysed by D-alanine transaminase: dat.
* Pyruvate <=> Mercaptopyruvate. Mercaptopyruvate + Thioredoxin <=> Hydrogen sulfide + Pyruvate + Thioredoxin disulfide (R03105, EC 2.8.1.2). Catalysed by thiosulfate/3-mercaptopyruvate sulfurtransferase: sseA (Dshi_0146).
* 3-Sulfinylpyruvate <=> 3-Sulfino-L-alanine. 3-Sulfino-L-alanine + 2-Oxoglutarate <=> 3-Sulfinylpyruvate + L-Glutamate (R02619, EC 2.6.1.1). Catalysed by aspartate aminotransferase: aspC.
* L-Cysteine + [Enzyme]-cysteine <=> [Enzyme]-S-sulfanylcysteine. [Enzyme]-cysteine + L-Cysteine <=> [Enzyme]-S-sulfanylcysteine + L-Alanine (R07460, EC 2.8.1.7). Catalysed by cysteine desulfurase: nifS (Dshi_1632).
* Sulfoacetaldehyde <=> Acetyl phosphate. Sulfoacetaldehyde + Orthophosphate <=> Acetyl phosphate + Sulfite (R05651, EC 2.3.3.15). Catalysed by sulfoacetaldehyde acetyltransferase: Dshi_0805, xcs (Dshi_1828), xsc (Dshi_2045).
* Taurine <=> Sulfoacetaldehyde. Taurine + H2O + 2 Ferricytochrome c <=> Sulfoacetaldehyde + Ammonia + 2 Ferrocytochrome c + 2 H+ (R01685, EC 1.4.2.-). Catalysed by taurine dehydrogenase small subunit: Dshi_1830; taurine dehydrogenase large subunit: Dshi_1829.
* Taurine <=> Sulfoacetaldehyde. Taurine + Pyruvate <=> Sulfoacetaldehyde + L-Alanine (R05652, EC 2.6.1.77). Catalysed by taurine-pyruvate aminotransferase: tpa (Dshi_2042).
* Pyruvate <=> (R)-Lactate. (R)-Lactate + Quinone <=> Pyruvate + Hydroquinone (R11591, EC 1.1.5.12). Catalysed by D-lactate dehydrogenase (quinone): Dshi_5004.
* Mercaptopyruvate <=> L-Cysteine. L-Cysteine + 2-Oxoglutarate <=> Mercaptopyruvate + Glutamate (R00896, EC 2.6.1.1). Catalysed by aspartate aminotransferase: aspC.
* Phosphoenolpyruvate <=> Pyruvate. Nucleoside triphosphate + Pyruvate <=> NDP + Phosphoenolpyruvate (R02320, EC 2.7.1.40). Catalysed by pyruvate kinase: pykA.
* Glycine + Glyoxylate <=> D-erythro-3-Hydroxyaspartate. D-erythro-3-Hydroxyaspartate <=> Glycine + Glyoxylate (R09718, EC 4.1.3.41). Catalysed by 3-hydroxy-D-aspartate aldolase: Dshi_0889.
* D-erythro-3-Hydroxyaspartate <=> Iminoaspartate. D-erythro-3-Hydroxyaspartate <=> Iminoaspartate + H2O (R13464, EC 4.2.1.184). Catalysed by (3S)-3-hydroxy-D-aspartate dehydratase: Dshi_0888.
* Glyoxylate <=> Glycolate. Glycolate + NAD+ <=> Glyoxylate + NADH + H+ (R00717, EC 1.1.1.26). Catalysed by glyoxylate reductase: gyaR.
* 2-Oxoglutarate <=> Succinyl-CoA. 2-Oxoglutarate + CoA + NAD+ <=> Succinyl-CoA + CO2 + NADH + H+ (R08549, EC 1.2.1.105). Catalysed by 2-oxoglutarate dehydrogenase E1 component: sucA; dihydrolipoyl dehydrogenase: lpdV, lpdA, lpd; 2-oxoglutarate dehydrogenase E2 component (dihydrolipoamide succinyltransferase): sucB.
* D-Glutamate <=> D-Glutamine. D-Glutamine + H2O <=> D-Glutamate + Ammonia (R01579, EC 3.5.1.2). Catalysed by phosphoribosylformylglycinamidine synthase subunit PurQ / glutaminase: purQ.
* (3S)-Citramalyl-CoA <=> (S)-2-Methylmalate. Succinyl-CoA + (S)-2-Methylmalate <=> Succinate + (3S)-Citramalyl-CoA (R03154, EC 2.8.3.22). Catalysed by itaconate CoA-transferase: Dshi_1432.
* Long-chain acyl-[acyl-carrier protein] <=> 5'-Methylthioadenosine. Acyl-[acyl-carrier protein] + S-Adenosyl-L-methionine <=> Acyl-carrier protein + 5'-Methylthioadenosine + N-Acyl-L-homoserine lactone (R08940, EC 2.3.1.184). Catalysed by acyl homoserine lactone synthase: luxI (Dshi_0312); acyl homoserine lactone synthase: Dshi_2851, Dshi_4152.
* Succinate semialdehyde <=> 2,4-Dihydroxyhept-2-enedioate. Succinate semialdehyde + Pyruvate <=> 2,4-Dihydroxyhept-2-enedioate (R01647, EC 4.1.2.52). Catalysed by 4-hydroxy-2-oxoheptanedioate aldolase: hpcH (Dshi_1647), garL (Dshi_3145).
* 2-Methylpropanoyl-CoA <=> 2-Methylprop-2-enoyl-CoA. 2-Methylpropanoyl-CoA + Acceptor <=> 2-Methylprop-2-enoyl-CoA + Reduced acceptor (R02661, EC 1.3.8.7). Catalysed by acyl-CoA dehydrogenase: Dshi_1004, Dshi_1058.
* 2-Methylprop-2-enoyl-CoA <=> (S)-3-Hydroxyisobutyryl-CoA. 2-Methylprop-2-enoyl-CoA + H2O <=> (S)-3-Hydroxyisobutyryl-CoA (R04224, EC 4.2.1.17). Catalysed by 3-hydroxyacyl-CoA dehydrogenase / enoyl-CoA hydratase / 3-hydroxybutyryl-CoA epimerase: fadJ.
* (S)-3-Hydroxyisobutyrate <=> (S)-Methylmalonate semialdehyde. (S)-3-Hydroxyisobutyrate + NAD+ <=> (S)-Methylmalonate semialdehyde + NADH + H+ (R05066, EC 1.1.1.31). Catalysed by 3-hydroxyisobutyrate dehydrogenase: mmsB (Dshi_1752), glxR (Dshi_3047).
* (S)-Methylmalonate semialdehyde <=> Propanoyl-CoA. (S)-Methylmalonate semialdehyde + CoA + NAD+ <=> Propanoyl-CoA + CO2 + NADH + H+ (R00935, EC 1.2.1.27). Catalysed by malonate-semialdehyde dehydrogenase (acetylating) / methylmalonate-semialdehyde dehydrogenase: mmsA.
* (S)-Methylmalonate semialdehyde <=> Methylmalonate. (S)-Methylmalonate semialdehyde + NAD+ + H2O <=> Methylmalonate + NADH + H+ (R03869, EC 1.2.1.3). Catalysed by aldehyde dehydrogenase (NAD+): Dshi_1430, ald, puuC.
* (S)-Methylmalonate semialdehyde <=> L-3-Aminoisobutanoate. L-Alanine + (S)-Methylmalonate semialdehyde <=> Pyruvate + L-3-Aminoisobutanoate (R04187, EC 2.6.1.18). Catalysed by beta-alanine--pyruvate transaminase: Dshi_1366.
* D-Phenylalanine <=> Phenylpyruvate. D-Phenylalanine + H2O + Quinone <=> Phenylpyruvate + Ammonia + Hydroquinone (R01374, EC 1.4.5.1). Catalysed by D-amino-acid dehydrogenase: dadA (Dshi_0558).
* D-Phenylalanine <=> Phenylpyruvate. D-Phenylalanine + 2-Oxoglutarate <=> Phenylpyruvate + D-Glutamate (R01582, EC 2.6.1.21). Catalysed by D-alanine transaminase: dat.
